Phenylpropanoid biosynthesis in Campylobacter jejuni subsp jejuni CF93 6
Subsystem of AGORA2 Campylobacter jejuni subsp jejuni CF93 6, a genome-scale metabolic model of Campylobacter jejuni subsp jejuni CF93 6, version 2.01. It holds 4 reactions and 2 genes.

1. Coniferyl aldehyde:NADP oxidoreductase (CALDHOR)
   Coniferaldehyde + H2O + NADP+ <-> Ferulate + 2 H+ + NADPH  (cytosol)
   Genes: CJJCF936_RS07300 or WP_002878972.1

2. Coniferyl aldehyde:NAD oxidoreductase (CALDOR)
   Coniferaldehyde + H2O + NAD+ <-> Ferulate + 2 H+ + NADH  (cytosol)
   Genes: CJJCF936_RS07300 or WP_002878972.1

3. sinapoyl aldehyde:NADP oxidoreductase (SALDOR)
   H2O + NADP+ + Sinapaldehyde <-> 2 H+ + NADPH + Sinapate  (cytosol)
   Genes: WP_002878972.1 or CJJCF936_RS07300

4. sinapoyl aldehyde:NAD oxidoreductase (SPLALDOR)
   H2O + NAD+ + Sinapaldehyde <-> 2 H+ + NADH + Sinapate  (cytosol)
   Genes: CJJCF936_RS07300 or WP_002878972.1